One subsystem of AGORA2 Escherichia coli KTE70, a genome-scale metabolic model of Escherichia coli KTE70, version 2.01: 30 reactions and 42 genes.

1. 5-dehydro-D-gluconate reductase, EC 1.1.1.69
   5-Dehydro-D-gluconate + proton + Nicotinamide adenine dinucleotide phosphate - reduced ⇌ D-gluconate + Nicotinamide adenine dinucleotide phosphate  (cytosol)

2. Gluconate dehydratase, EC 4.2.1.39
   D-gluconate → 2-Dehydro-3-deoxy-D-gluconate + Water  (cytosol)
   Genes: WP_001571955.1

3. gluconokinase, EC 2.7.1.12
   ATP + D-gluconate → 6-Phospho-D-gluconate + ADP + proton  (cytosol)
   Genes: (WP_000108330.1 or A1UC_RS09725) or (WP_000108330.1 or A1UC_RS09725)

4. 6-phosphogluconate dehydratase, EC 4.2.1.12
   6-Phospho-D-gluconate → 2-Dehydro-3-deoxy-D-gluconate 6-phosphate + Water  (cytosol)
   Genes: 1182677.3.2077_2.peg

5. 2-dehydro-3-deoxy-phosphogluconate aldolase, EC 4.1.2.14
   2-Dehydro-3-deoxy-D-gluconate 6-phosphate → Glyceraldehyde 3-phosphate + Pyruvate  (cytosol)

6. 2-Deoxy-D-ribose-5-phosphate acetaldehyde-lyase, EC 4.1.2.4
   2-deoxy-D-ribose 5-phosphate(2-) ⇌ Acetaldehyde + Glyceraldehyde 3-phosphate  (cytosol)
   Genes: A1UC_RS24855

7. Transaldolase, EC 2.2.1.2
   Glyceraldehyde 3-phosphate + Sedoheptulose 7-phosphate ⇌ D-Erythrose 4-phosphate + D-Fructose 6-phosphate  (cytosol)
   Genes: 1182677.3.1030_41.peg or 1182677.3.137_41.peg or 1182677.3.3187_41.peg

8. Sedoheptulose 1,7-bisphosphate D-glyceraldehyde-3-phosphate-lyase, EC 4.1.2.13
   Sedoheptulose 1,7-bisphosphate ⇌ Dihydroxyacetone phosphate + D-Erythrose 4-phosphate  (cytosol)
   Genes: A1UC_RS12680 or A1UC_RS00165 or WP_000440772.1

9. Transketolase, EC 2.2.1.1
   D-Erythrose 4-phosphate + D-xylulose 5-phosphate(2-) ⇌ D-Fructose 6-phosphate + Glyceraldehyde 3-phosphate  (cytosol)
   Genes: 1182677.3.3188_42.peg or 1182677.3.3681_42.peg

10. D-xylulose-5-phosphate:thiamin diphosphate glycolaldehydetransferase
   proton + Thiamine diphosphate + D-xylulose 5-phosphate(2-) ⇌ alpha,beta-Dihydroxyethyl-ThDP + Glyceraldehyde 3-phosphate  (cytosol)
   Genes: WP_000006811.1

11. Transketolase, EC 2.2.1.1
   alpha-D-Ribose 5-phosphate + D-xylulose 5-phosphate(2-) ⇌ Glyceraldehyde 3-phosphate + Sedoheptulose 7-phosphate  (cytosol)
   Genes: 1182677.3.3188_42.peg or 1182677.3.3681_42.peg

12. ATPSedoheptulose 7-phosphate 1-phosphotransferase, EC 2.7.1.11
   ATP + Sedoheptulose 7-phosphate → ADP + proton + Sedoheptulose 1,7-bisphosphate  (cytosol)
   Genes: A1UC_RS07065

13. Phosphogluconate Dehydrogenase, EC 1.1.1.351, 1.1.1.44
   6-Phospho-D-gluconate + Nicotinamide adenine dinucleotide phosphate → Carbon dioxide + Nicotinamide adenine dinucleotide phosphate - reduced + D-ribulose 5-phosphate(2-)  (cytosol)
   Genes: 1182677.3.2347_18.peg

14. Ribulose 5-Phosphate 3-Epimerase, EC 5.1.3.1
   D-ribulose 5-phosphate(2-) ⇌ D-xylulose 5-phosphate(2-)  (cytosol)
   Genes: (WP_000816280.1 or A1UC_RS09995 or A1UC_RS09365 or WP_001572031.1) or (A1UC_RS00450 or WP_001100791.1)

15. Ribose-5-Phosphate Isomerase, EC 5.3.1.6
   alpha-D-Ribose 5-phosphate ⇌ D-ribulose 5-phosphate(2-)  (cytosol)
   Genes: 1182677.3.5083_40.peg

16. Deoxyribokinase, EC 2.7.1.15
   ATP + 2-deoxy-D-ribose → 2-deoxy-D-ribose 5-phosphate(2-) + ADP + proton  (cytosol)
   Genes: WP_001572147.1 or WP_001361088.1 or A1UC_RS07940

17. 2-Deoxy-D-Ribose 1-Phosphate 1, 5-Phosphomutase Ec:5.4.2.7
   2-Deoxy-D-ribose 1-phosphate ⇌ 2-deoxy-D-ribose 5-phosphate(2-)  (cytosol)
   Genes: (A1UC_RS24845 or WP_000090622.1 or WP_000816471.1) or A1UC_RS05625

18. glucose 6-phosphate dehydrogenase
   D-Glucose 6-phosphate + Nicotinamide adenine dinucleotide phosphate → 6-phospho-D-glucono-1,5-lactone + proton + Nicotinamide adenine dinucleotide phosphate - reduced  (cytosol)
   Genes: WP_000301727.1 or A1UC_RS01760

19. 6-Phosphogluconolactonase, EC 3.1.1.31
   6-phospho-D-glucono-1,5-lactone + Water → 6-Phospho-D-gluconate + proton  (cytosol)
   Genes: 1182677.3.964_32.peg

20. Glucose dehydrogenase (ubiquinone-8 as acceptor), periplasmatic
   D-glucose [periplasm] + Water [periplasm] + Ubiquinone-8 [cytosol] → D-gluconate [periplasm] + proton [periplasm] + Ubiquinol-8 [cytosol]

21. beta-D-Glucose:quinone 1-oxoreductase (menaquinone)
   beta D-glucose + Menaquinone 8 ⇌ Gluconolactone + Menaquinol 8  (cytosol)
   Genes: 1182677.3.267_17.peg

22. beta-D-Glucose:quinone 1-oxoreductase (ubiquinone), irreversible
   beta D-glucose + Ubiquinone-8 → Gluconolactone + Ubiquinol-8  (cytosol)
   Genes: 1182677.3.267_17.peg

23. ATP:Sedoheptulose 1-Phosphotransferase, EC 2.7.1.3
   Sedoheptulose + ATP ⇌ Sedoheptulose 1-phosphate + ADP + proton  (cytosol)
   Genes: A1UC_RS06775

24. L-idonate 5-dehydrogenase, EC 1.1.1.264
   5-Dehydro-D-gluconate + proton + Nicotinamide adenine dinucleotide - reduced ⇌ L-Idonate + Nicotinamide adenine dinucleotide  (cytosol)

25. Phosphopentomutase, EC 5.4.2.-, 5.4.2.2, 5.4.2.7
   alpha-D-Ribose 1-phosphate ⇌ alpha-D-Ribose 5-phosphate  (cytosol)
   Genes: (A1UC_RS24845 or WP_000090622.1 or WP_000816471.1) or A1UC_RS05625

26. Phosphoribosylpyrophosphate Synthetase, EC 2.7.6.1
   ATP + alpha-D-Ribose 5-phosphate ⇌ AMP + proton + 5-Phospho-alpha-D-ribose 1-diphosphate  (cytosol)
   Genes: WP_001298109.1 or A1UC_RS17935

27. Ribokinase, EC 2.7.1.15
   ATP + D-ribose → ADP + proton + alpha-D-Ribose 5-phosphate  (cytosol)
   Genes: A1UC_RS07940 or WP_001361088.1 or WP_001572147.1

28. D-Ribulokinase, EC 2.7.1.47
   ATP + D-ribulose → ADP + proton + D-ribulose 5-phosphate(2-)  (cytosol)
   Genes: (WP_001570928.1 or A1UC_RS24425) or (WP_001195576.1 or A1UC_RS00125)

29. L-ribulokinase (L-ribulose), EC 2.7.1.16
   ATP + L-Ribulose → ADP + proton + L-Ribulose 5-phosphate  (cytosol)
   Genes: WP_001570928.1 or A1UC_RS24425

30. Xylulokinase, EC 2.7.1.17
   ATP + D-xylulose → ADP + proton + D-xylulose 5-phosphate(2-)  (cytosol)
   Genes: A1UC_RS08955

Subsystem: Pentose phosphate pathway